Vitamin B2 metabolism in Akkermansia sp KLE1798
Subsystem of AGORA2 Akkermansia sp KLE1798, a genome-scale metabolic model of Akkermansia sp KLE1798, version 2.01. It holds 9 reactions and 6 genes.

1. 3,4-Dihydroxy-2-butanone-4-phosphate synthase (DB4PS), EC 4.1.99.12
   D-ribulose 5-phosphate(2-) → 3,4-dihydroxy-2-butanone 4-phosphate + Formate + proton  (cytosol)
   Genes: HMPREF3039_RS07600 and HMPREF3039_RS07600

2. riboflavin synthase (RBFSa), EC 2.5.1.9
   4-(1-D-Ribitylamino)-5-aminouracil + 3,4-dihydroxy-2-butanone 4-phosphate → 6,7-Dimethyl-8-(1-D-ribityl)lumazine + 2 Water + hydrogenphosphate  (cytosol)
   Genes: HMPREF3039_RS07605

3. riboflavin synthase (RBFSb), EC 2.5.1.9
   2 6,7-Dimethyl-8-(1-D-ribityl)lumazine → 4-(1-D-Ribitylamino)-5-aminouracil + Riboflavin  (cytosol)
   Genes: HMPREF3039_RS06555

4. Riboflavin Kinase (RBFK), EC 2.7.1.26
   ATP + Riboflavin → ADP + FMN + proton  (cytosol)
   Genes: HMPREF3039_RS04300 and HMPREF3039_RS04300

5. FMN Adenylyltransferase (FMNAT), EC 2.7.7.2
   ATP + FMN + proton → Flavin adenine dinucleotide oxidized + Diphosphate  (cytosol)
   Genes: HMPREF3039_RS04300 and HMPREF3039_RS04300

6. GTP cyclohydrolase II (GTPCII), EC 3.5.4.25
   GTP + 3 Water → 2,5-Diamino-6-hydroxy-4-(5-phosphoribosylamino)-pyrimidine + Formate + 2 proton + Diphosphate  (cytosol)
   Genes: HMPREF3039_RS07600

7. diaminohydroxyphosphoribosylaminopyrimidine deaminase (DHPPDA), EC 3.5.4.26
   2,5-Diamino-6-hydroxy-4-(5-phosphoribosylamino)-pyrimidine + Water + proton → 5-Amino-6-(5-phosphoribosylamino)uracil + Ammonium  (cytosol)
   Genes: HMPREF3039_RS04660 and HMPREF3039_RS04660

8. 5-amino-6-(5-phosphoribosylamino)uracil reductase (APRAUR), EC 1.1.1.193
   5-Amino-6-(5-phosphoribosylamino)uracil + proton + Nicotinamide adenine dinucleotide phosphate - reduced → 5-Amino-6-(5-phosphoribitylamino)uracil + Nicotinamide adenine dinucleotide phosphate  (cytosol)
   Genes: HMPREF3039_RS04660

9. 5-Nucleotidase (dTMP) (NTD5_a), EC 3.1.3.35, 3.1.3.5, 3.1.3.89
   Water + NMN → hydrogenphosphate + N-Ribosylnicotinamide  (cytosol)
   Genes: HMPREF3039_RS12050

Genes: HMPREF3039_RS04660, HMPREF3039_RS07600, HMPREF3039_RS04300, HMPREF3039_RS12050, HMPREF3039_RS07605, HMPREF3039_RS06555